De Novo Triacylglycerol Biosynthesis TG(i-22:0/i-16:0/20:0) (SMP0042226, PW043130)

Organism: Homo sapiens
Category: Metabolic

Description:
A triglyceride (TG, triacylglycerol, TAG, or triacylglyceride) is an ester derived from glycerol and three fatty acids. Triglycerides are the main constituents of body fat in humans and other animals, as well as vegetable fat. They are also present in the blood to enable the bidirectional transference of adipose fat and blood glucose from the liver, and are a major component of human skin oils. (Wikipedia) De novo biosynthesis of triglycerides is also known as the phosphatidic acid pathway, and it is mainly associated with the liver and adipose tissue. All membrane-localized enzymes are coloured dark green in the image. First, dihydroxyacetone phosphate (or glycerone phosphate) from glycolysis is used by the cytosolic enzyme glycerol-3-phosphate dehydrogenase [NAD(+)] to synthesize sn-glycerol 3-phosphate. Second, the mitochondrial outer membrane enzyme glycerol-3-phosphate acyltransferase esterifies an acyl-group to the sn-1 position of sn-glycerol 3-phosphate to form 1-acyl-sn-glycerol 3-phosphate (lysophosphatidic acid or LPA). The next three steps are localized to the endoplasmic reticulum membrane. The enzyme 1-acyl-sn-glycerol-3-phosphate acyltransferase converts LPA into phosphatidic acid (1,2-diacyl-sn-glycerol 3-phosphate) by esterifying an acyl-group to the sn-2 position of the glycerol backbone. Next, magnesium-dependent phosphatidate phosphatase catalyzes the conversion of phosphatidic acid into diacylglycerol. Last, the enzyme diacylglycerol O-acyltransferase synthesizes triacylglycerol from diacylglycerol and a fatty acyl-CoA.

Reactions:
1. NADH + Dihydroxyacetone phosphate + Hydrogen Ion => NAD + Glycerol 3-phosphate; catalysed by Glycerol-3-phosphate dehydrogenase [NAD(+)], cytoplasmic (GPD1)
2. Isodocosanoyl-CoA + Glycerol 3-phosphate => Coenzyme A + LPA(i-22:0/0:0); catalysed by Glycerol-3-phosphate acyltransferase 1, mitochondrial (GPAM)
3. Isohexadecanoyl-CoA + LPA(i-22:0/0:0) => Coenzyme A + PA(i-22:0/i-16:0); catalysed by 1-acyl-sn-glycerol-3-phosphate acyltransferase alpha (AGPAT1)
4. PA(i-22:0/i-16:0) + Water => Phosphate + DG(i-22:0/i-16:0/0:0); catalysed by Phosphatidate phosphatase LPIN1 (LPIN1)
5. Eicosanoyl-CoA + DG(i-22:0/i-16:0/0:0) => Coenzyme A + TG(i-22:0/i-16:0/20:0); catalysed by Diacylglycerol O-acyltransferase 1 (DGAT1)

Linked pathways:
Glycolysis via Dihydroxyacetone phosphate

Proteins:
Glycerol-3-phosphate acyltransferase 1, mitochondrial (GPAM, Q9HCL2); Glycerol-3-phosphate dehydrogenase [NAD(+)], cytoplasmic (GPD1, P21695); 1-acyl-sn-glycerol-3-phosphate acyltransferase alpha (AGPAT1, Q99943); Diacylglycerol O-acyltransferase 1 (DGAT1, O75907); Phosphatidate phosphatase LPIN1 (LPIN1, Q14693)

Metabolites:
Coenzyme A; DG(i-22:0/i-16:0/0:0); Dihydroxyacetone phosphate; Eicosanoyl-CoA; Glycerol 3-phosphate; Hydrogen Ion; Isodocosanoyl-CoA; Isohexadecanoyl-CoA; LPA(i-22:0/0:0); NAD; NADH; PA(i-22:0/i-16:0); Phosphate; TG(i-22:0/i-16:0/20:0); Water

References:
PMID 18238778, PMID 21873652, PMID 16214399, PMID 8944226, PMID 24549054, PMID 7772607, PMID 14702039, PMID 17974005